A KEGG organism pathway
Organism: Agromyces archimandritae (Prokaryotes > Bacteria > Actinomycetota > Agromyces)
Derived from the reference map by orthology, which does not show that the pathway is active here.

Reaction sequence 1
1. ADP => dADP. dADP + Thioredoxin disulfide + H2O <=> Thioredoxin + ADP (R02017, EC 1.17.4.1). Catalysed by ribonucleoside-diphosphate reductase alpha chain: nrdE (G127AT_10590); ribonucleoside-diphosphate reductase beta chain: nrdF (G127AT_10595).
2. dADP <=> dATP. ATP + dADP <=> ADP + dATP (R01137, EC 2.7.4.6). Catalysed by nucleoside-diphosphate kinase: ndk (G127AT_15805).
3. New starting compound: GDP => dGDP. dGDP + Thioredoxin disulfide + H2O <=> GDP + Thioredoxin (R02019, EC 1.17.4.1). Catalysed by ribonucleoside-diphosphate reductase alpha chain: nrdE; ribonucleoside-diphosphate reductase beta chain: nrdF.
4. dGDP <=> dGTP. ATP + dGDP <=> ADP + dGTP (R01857, EC 2.7.4.6). Catalysed by nucleoside-diphosphate kinase: ndk.
5. New starting compound: CDP => dCDP. dCDP + Thioredoxin disulfide + H2O <=> Thioredoxin + CDP (R02024, EC 1.17.4.1). Catalysed by ribonucleoside-diphosphate reductase alpha chain: nrdE; ribonucleoside-diphosphate reductase beta chain: nrdF.
6. dCDP <=> dCTP. ATP + dCDP <=> ADP + dCTP (R02326, EC 2.7.4.6). Catalysed by nucleoside-diphosphate kinase: ndk.
7. New starting compound: UDP <=> dUDP. dUDP + Thioredoxin disulfide + H2O <=> Thioredoxin + UDP (R02018, EC 1.17.4.1). Catalysed by ribonucleoside-diphosphate reductase alpha chain: nrdE; ribonucleoside-diphosphate reductase beta chain: nrdF.
8. dUDP <=> dUTP. ATP + dUDP <=> ADP + dUTP (R02331, EC 2.7.4.6). Catalysed by nucleoside-diphosphate kinase: ndk.

Reaction sequence 2
1. UDP <=> dUDP. Reaction R02018 (nrdE, nrdF), as in step 7 of reaction sequence 1.
2. dUDP <=> dUTP. Reaction R02331 (ndk), as in step 8 of reaction sequence 1.
3. dUTP => dUMP. dUTP + H2O <=> dUMP + Diphosphate (R02100, EC 3.6.1.23). Catalysed by dUTP diphosphatase: dut (G127AT_15150).
4. dUMP => dTMP. dUMP + 5,10-Methylenetetrahydrofolate <=> Dihydrofolate + dTMP (R02101, EC 2.1.1.45). Catalysed by thymidylate synthase: G127AT_01960.
5. dTMP => dTDP. ATP + dTMP <=> ADP + dTDP (R02094, EC 2.7.4.9). Catalysed by dTMP kinase: G127AT_04100.
6. dTDP <=> dTTP. ATP + dTDP <=> ADP + dTTP (R02093, EC 2.7.4.6). Catalysed by nucleoside-diphosphate kinase: ndk.

Reaction sequence 3
1. IMP => Xanthosine 5'-phosphate. IMP + NAD+ + H2O <=> Xanthosine 5'-phosphate + NADH + H+ (R01130, EC 1.1.1.205). Catalysed by IMP dehydrogenase: G127AT_04275, guaB (G127AT_04295).
2. Xanthosine 5'-phosphate => GMP. ATP + Xanthosine 5'-phosphate + Ammonia <=> AMP + Diphosphate + GMP (R01230, EC 6.3.5.2). Catalysed by GMP synthase (glutamine-hydrolysing): guaA (G127AT_11365). Alternatively: ATP + Xanthosine 5'-phosphate + L-Glutamine + H2O <=> AMP + Diphosphate + GMP + L-Glutamate (R01231, EC 6.3.5.2). Catalysed by GMP synthase (glutamine-hydrolysing): guaA.
3. GMP <=> GDP. ATP + GMP <=> ADP + GDP (R00332, EC 2.7.4.8). Catalysed by guanylate kinase: gmk (G127AT_15465).
4. GDP <=> GTP. ATP + GDP <=> ADP + GTP (R00330, EC 2.7.4.6). Catalysed by nucleoside-diphosphate kinase: ndk.

Reaction sequence 4
1. UMP <=> UDP. ATP + UMP <=> ADP + UDP (R00158, EC 2.7.4.22). Catalysed by uridylate kinase: G127AT_14720.
2. UDP <=> UTP. ATP + UDP <=> ADP + UTP (R00156, EC 2.7.4.6). Catalysed by nucleoside-diphosphate kinase: ndk.
3. UTP => CTP. ATP + UTP + Ammonia <=> ADP + Orthophosphate + CTP (R00571, EC 6.3.4.2). Catalysed by CTP synthase: G127AT_01650. Alternatively: ATP + UTP + L-Glutamine + H2O <=> ADP + Orthophosphate + CTP + L-Glutamate (R00573, EC 6.3.4.2). Catalysed by CTP synthase: G127AT_01650.
4. CTP <=> CDP. ATP + CDP <=> ADP + CTP (R00570, EC 2.7.4.6). Catalysed by nucleoside-diphosphate kinase: ndk.

Reaction sequence 5
1. IMP => N6-(1,2-Dicarboxyethyl)-AMP. GTP + IMP + L-Aspartate <=> GDP + Orthophosphate + N6-(1,2-Dicarboxyethyl)-AMP (R01135, EC 6.3.4.4). Catalysed by adenylosuccinate synthase: G127AT_06590.
2. N6-(1,2-Dicarboxyethyl)-AMP => AMP. N6-(1,2-Dicarboxyethyl)-AMP <=> Fumarate + AMP (R01083, EC 4.3.2.2). Catalysed by adenylosuccinate lyase: purB (G127AT_07900).
3. AMP <=> ADP. ATP + AMP <=> 2 ADP (R00127, EC 2.7.4.3). Catalysed by adenylate kinase: G127AT_04450.
4. ADP <=> ATP. ATP + NDP <=> ADP + Nucleoside triphosphate (R00331, EC 2.7.4.6). Catalysed by nucleoside-diphosphate kinase: ndk.

Reaction sequence 6 (genes listed for only part of it)
1. AMP => IMP. Reaction R00181. No gene is listed for this step.
2. IMP => Inosine. IMP + H2O <=> Inosine + Orthophosphate (R01126, EC 3.1.3.5). Catalysed by 5'-nucleotidase: G127AT_06710.
3. From the substrate of step 1: AMP => Adenosine. AMP + H2O <=> Adenosine + Orthophosphate (R00183, EC 3.1.3.5). Catalysed by 5'-nucleotidase: G127AT_06710.
4. Adenosine => Inosine. Adenosine + H2O <=> Inosine + Ammonia (R01560, EC 3.5.4.4). Catalysed by adenosine deaminase: G127AT_03540.
5. Inosine <=> Hypoxanthine. Inosine + Orthophosphate <=> Hypoxanthine + alpha-D-Ribose 1-phosphate (R01863, EC 2.4.2.1). Catalysed by purine-nucleoside phosphorylase: G127AT_03525.
6. Hypoxanthine => Xanthine. Reaction R01768 or R01769. No gene is listed for this step.
7. Xanthine => Urate. Reaction R02103 or R02107. No gene is listed for this step.

Reaction sequence 7 (genes listed for only part of it)
1. GMP => Guanosine. GMP + H2O <=> Guanosine + Orthophosphate (R01227, EC 3.1.3.5). Catalysed by 5'-nucleotidase: G127AT_06710.
2. Guanosine <=> Guanine. Guanosine + Orthophosphate <=> Guanine + alpha-D-Ribose 1-phosphate (R02147, EC 2.4.2.1). Catalysed by purine-nucleoside phosphorylase: G127AT_03525.
3. Guanine => Xanthine. Reaction R01676. No gene is listed for this step.
4. Xanthine => Urate. Reaction R02103 or R02107. No gene is listed for this step.

Further reactions
- Adenine <=> AMP. AMP + Diphosphate <=> Adenine + 5-Phospho-alpha-D-ribose 1-diphosphate (R00190, EC 2.4.2.7). Catalysed by adenine phosphoribosyltransferase: G127AT_06400.
- Hypoxanthine => IMP. IMP + Diphosphate <=> Hypoxanthine + 5-Phospho-alpha-D-ribose 1-diphosphate (R01132, EC 2.4.2.8). Catalysed by hypoxanthine phosphoribosyltransferase: hpt (G127AT_04990).
- GMP => IMP. IMP + Ammonia + NADP+ <=> GMP + NADPH + H+ (R01134, EC 1.7.1.7). Catalysed by GMP reductase: G127AT_02985.
- dGTP => Deoxyguanosine. dGTP + H2O <=> Deoxyguanosine + Triphosphate (R01856, EC 3.1.5.1). Catalysed by dGTPase: G127AT_00855, dgt (G127AT_10165).
- dGMP => Deoxyguanosine. dGMP + H2O <=> Deoxyguanosine + Orthophosphate (R01968, EC 3.1.3.5). Catalysed by 5'-nucleotidase: G127AT_06710.
- Deoxyguanosine <=> Guanine. Deoxyguanosine + Orthophosphate <=> Guanine + 2-Deoxy-D-ribose 1-phosphate (R01969, EC 2.4.2.1). Catalysed by purine-nucleoside phosphorylase: G127AT_03525.
- Guanine => GMP. GMP + Diphosphate <=> Guanine + 5-Phospho-alpha-D-ribose 1-diphosphate (R01229, EC 2.4.2.8). Catalysed by hypoxanthine phosphoribosyltransferase: hpt.
- dGMP <=> dGDP. ATP + dGMP <=> ADP + dGDP (R02090, EC 2.7.4.8). Catalysed by guanylate kinase: gmk.
- Uracil => UMP. UMP + Diphosphate <=> Uracil + 5-Phospho-alpha-D-ribose 1-diphosphate (R00966, EC 2.4.2.9). Catalysed by uracil phosphoribosyltransferase: upp (G127AT_09595); pyrimidine operon attenuation protein / uracil phosphoribosyltransferase: pyrR (G127AT_15430).
- UMP => Uridine. UMP + H2O <=> Uridine + Orthophosphate (R00963, EC 3.1.3.5). Catalysed by 5'-nucleotidase: G127AT_06710.
- Uridine => UMP. ATP + Uridine <=> ADP + UMP (R00964, EC 2.7.1.48). Catalysed by uridine kinase: G127AT_02380, G127AT_14520.
- Uridine => UMP. GTP + Uridine <=> GDP + UMP (R00968, EC 2.7.1.48). Catalysed by uridine kinase: G127AT_02380, G127AT_14520.
- CMP => Cytidine. CMP + H2O <=> Cytidine + Orthophosphate (R00511, EC 3.1.3.5). Catalysed by 5'-nucleotidase: G127AT_06710.
- Cytidine => CMP. ATP + Cytidine <=> ADP + CMP (R00513, EC 2.7.1.48). Catalysed by uridine kinase: G127AT_02380, G127AT_14520.
- CMP <=> CDP. ATP + CMP <=> ADP + CDP (R00512, EC 2.7.4.25). Catalysed by CMP/dCMP kinase: cmk (G127AT_01610).
- Cytidine => CMP. GTP + Cytidine <=> GDP + CMP (R00517, EC 2.7.1.48). Catalysed by uridine kinase: G127AT_02380, G127AT_14520.
- Cytidine => Uridine. Cytidine + H2O <=> Uridine + Ammonia (R01878, EC 3.5.4.5). Catalysed by cytidine deaminase: G127AT_03550.
- dUMP => dUDP. ATP + dUMP <=> ADP + dUDP (R02098, EC 2.7.4.9). Catalysed by dTMP kinase: G127AT_04100.
- dUMP => Deoxyuridine. dUMP + H2O <=> Deoxyuridine + Orthophosphate (R02102, EC 3.1.3.5). Catalysed by 5'-nucleotidase: G127AT_06710.
- Deoxyuridine => dUMP. ATP + Deoxyuridine <=> ADP + dUMP (R02099, EC 2.7.1.21). Catalysed by thymidine kinase: G127AT_11340.
- dCMP => Deoxycytidine. dCMP + H2O <=> Deoxycytidine + Orthophosphate (R01664, EC 3.1.3.5). Catalysed by 5'-nucleotidase: G127AT_06710.
- dCMP <=> dCDP. ATP + dCMP <=> ADP + dCDP (R01665, EC 2.7.4.25). Catalysed by CMP/dCMP kinase: cmk.
- Deoxycytidine => Deoxyuridine. Deoxycytidine + H2O <=> Deoxyuridine + Ammonia (R02485, EC 3.5.4.5). Catalysed by cytidine deaminase: G127AT_03550.
- dCTP => dUTP. dCTP + H2O <=> dUTP + Ammonia (R02325, EC 3.5.4.13). Catalysed by dCTP deaminase: G127AT_08245.
- dTMP => Thymidine. dTMP + H2O <=> Thymidine + Orthophosphate (R01569, EC 3.1.3.5). Catalysed by 5'-nucleotidase: G127AT_06710.
- Thymidine => dTMP. ATP + Thymidine <=> ADP + dTMP (R01567, EC 2.7.1.21). Catalysed by thymidine kinase: G127AT_11340.
- Thymidine <=> Thymine. Thymidine + Orthophosphate <=> Thymine + 2-Deoxy-D-ribose 1-phosphate (R01570, EC 2.4.2.4). Catalysed by thymidine phosphorylase: G127AT_03545.
- dTTP => dTMP. dTTP + H2O <=> dTMP + Diphosphate (R11323, EC 3.6.1.-). Catalysed by nucleoside triphosphate pyrophosphatase: maf (G127AT_03510).
- Adenosine <=> Adenine. Adenosine + Orthophosphate <=> Adenine + alpha-D-Ribose 1-phosphate (R01561, EC 2.4.2.1). Catalysed by purine-nucleoside phosphorylase: G127AT_03525.
- Xanthine => Xanthosine 5'-phosphate. Xanthosine 5'-phosphate + Diphosphate <=> Xanthine + 5-Phospho-alpha-D-ribose 1-diphosphate (R02142, EC 2.4.2.8). Catalysed by hypoxanthine phosphoribosyltransferase: hpt.
- Xanthosine 5'-phosphate => Xanthosine. Xanthosine 5'-phosphate + H2O <=> Xanthosine + Orthophosphate (R02719, EC 3.1.3.5). Catalysed by 5'-nucleotidase: G127AT_06710.
- Xanthosine <=> Xanthine. Xanthosine + Orthophosphate <=> Xanthine + alpha-D-Ribose 1-phosphate (R02297, EC 2.4.2.1). Catalysed by purine-nucleoside phosphorylase: G127AT_03525.
- UTP => UMP. UTP + H2O <=> UMP + Diphosphate (R00662, EC 3.6.1.-). Catalysed by nucleoside triphosphate pyrophosphatase: maf.
- CTP => CMP. CTP + H2O <=> CMP + Diphosphate (R00515, EC 3.6.1.-). Catalysed by nucleoside triphosphate pyrophosphatase: maf.
- XTP => Xanthosine 5'-phosphate. XTP + H2O <=> Xanthosine 5'-phosphate + Diphosphate (R02720, EC 3.6.1.66). Catalysed by XTP/dITP diphosphohydrolase: rdgB (G127AT_13675).
- dIDP <=> dITP. ATP + dIDP <=> ADP + dITP (R03530, EC 2.7.4.6). Catalysed by nucleoside-diphosphate kinase: ndk.
- dITP => 2'-Deoxyinosine 5'-phosphate. dITP + H2O <=> 2'-Deoxyinosine 5'-phosphate + Diphosphate (R03531, EC 3.6.1.66). Catalysed by XTP/dITP diphosphohydrolase: rdgB.
- 2'-Deoxyinosine 5'-phosphate => Deoxyinosine. 2'-Deoxyinosine 5'-phosphate + H2O <=> Deoxyinosine + Orthophosphate (R12958, EC 3.1.3.5). Catalysed by 5'-nucleotidase: G127AT_06710.
- Deoxyinosine <=> Hypoxanthine. Deoxyinosine + Orthophosphate <=> Hypoxanthine + 2-Deoxy-D-ribose 1-phosphate (R02748, EC 2.4.2.1). Catalysed by purine-nucleoside phosphorylase: G127AT_03525.
- IDP <=> ITP. ATP + IDP <=> ADP + ITP (R00722, EC 2.7.4.6). Catalysed by nucleoside-diphosphate kinase: ndk.
- dAMP <=> dADP. ATP + dAMP <=> ADP + dADP (R01547, EC 2.7.4.3). Catalysed by adenylate kinase: G127AT_04450.
- dAMP => Deoxyadenosine. dAMP + H2O <=> Deoxyadenosine + Orthophosphate (R02088, EC 3.1.3.5). Catalysed by 5'-nucleotidase: G127AT_06710.
- Deoxyadenosine => Deoxyinosine. Deoxyadenosine + H2O <=> Deoxyinosine + Ammonia (R02556, EC 3.5.4.4). Catalysed by adenosine deaminase: G127AT_03540.
- Deoxyadenosine <=> Adenine. Deoxyadenosine + Orthophosphate <=> Adenine + 2-Deoxy-D-ribose 1-phosphate (R02557, EC 2.4.2.1). Catalysed by purine-nucleoside phosphorylase: G127AT_03525.

This pathway is Nucleotide metabolism - Agromyces archimandritae.
KEGG pathway aarc01232
Class: Pathway map

Modules complete in this genome
- Adenine ribonucleotide biosynthesis, IMP => ADP,ATP (M00049)
- Guanine ribonucleotide biosynthesis, IMP => GDP,GTP (M00050)
- Pyrimidine ribonucleotide biosynthesis, UMP => UDP/UTP,CDP/CTP (M00052)
- Deoxyribonucleotide biosynthesis, ADP/GDP/CDP/UDP => dATP/dGTP/dCTP/dUTP (M00053)
- Pyrimidine deoxyribonucleotide biosynthesis, UDP => dTTP (M00938)
